SRR9220559.asm1 (Gibbons-Lab/2021_microbiome_course_data): Pyrimidine metabolism
Organism: an organism or community that the file does not name
9 reactions and 8 genes.
The model file names no subsystems; reactions are grouped by the subsystem or pathway that their identifiers have in BiGG, VMH, KEGG or MetaCyc, so a group may be only a fragment of its pathway.

- CTP + H2O + H+ -> Ammonium + UTP in the cytosol. DCTP deaminase (EC 3.5.4.13), encoded by k141_34_61.
- H2O + UTP -> H+ + Phosphate + UDP in the cytosol. Nucleoside-triphosphatase (UTP) (EC 3.1.3.2, 3.6.1.15, 3.6.1.39, 3.6.1.5), encoded by k141_162_26.
- Reduced FMN + UTP -> DUTP + FMN C17H19N4O9P + H2O in the cytosol. RNTR4_2, encoded by k141_227_105.
- 5,6-dihydrouracil + H2O -> N-Carbamoyl-beta-alanine + H+ in the cytosol. Dihydropyrimidinase (EC 3.5.2.2), encoded by k141_141_10.
- Cytosine + Alpha-D-Ribose 1-phosphate <-> Cytidine + Phosphate in the cytosol. Pyrimidine-nucleoside phosphorylase (cytosine) (EC 2.4.2.2), encoded by k141_212_39.
- Cytidine + ITP -> CMP + H+ + IDP in the cytosol. ITP:cytidine 5'-phosphotransferase (EC 2.7.1.48), encoded by k141_34_62.
- H+ + IDP + Phosphoenolpyruvate -> ITP + Pyruvate in the cytosol. Pyruvate kinase(5) (EC 2.7.1.40), encoded by k141_111_107 or k141_128_5.
- ITP + Uridine -> H+ + IDP + UMP in the cytosol. Uridine kinase (ITP:Uridine) (EC 2.7.1.48), encoded by k141_34_62.
- CTP + Reduced FMN -> DCTP + FMN C17H19N4O9P + H2O in the cytosol. RNTR3_2, encoded by k141_227_105.